Pathway: C5-Branched dibasic acid metabolism - Alicyclobacillus acidocaldarius subsp. acidocaldarius Tc-4-1
KEGG pathway aad00660
Organism: Alicyclobacillus acidocaldarius subsp. acidocaldarius Tc-4-1 (Prokaryotes > Bacteria > Bacilli > Alicyclobacillus)
Derived from the reference map by orthology, which does not show that the pathway is active here.
Class: Metabolism > Carbohydrate metabolism

Isoleucine biosynthesis, pyruvate => 2-oxobutanoate (module M00535, partly present):
1) Pyruvate => (R)-2-Methylmalate. Reaction R07399. No gene is listed for this step.
2) (R)-2-Methylmalate <=> 2-Methylmaleate. (R)-2-Methylmalate <=> 2-Methylmaleate + H2O (R03896, EC 4.2.1.35). Catalysed by 3-isopropylmalate/(R)-2-methylmalate dehydratase large subunit: leuC (TC41_2351); 3-isopropylmalate/(R)-2-methylmalate dehydratase small subunit: leuD (TC41_2350).
3) 2-Methylmaleate <=> D-erythro-3-Methylmalate. 2-Methylmaleate + H2O <=> D-erythro-3-Methylmalate (R03898, EC 4.2.1.35). Catalysed by 3-isopropylmalate/(R)-2-methylmalate dehydratase large subunit: leuC; 3-isopropylmalate/(R)-2-methylmalate dehydratase small subunit: leuD.
4) D-erythro-3-Methylmalate <=> 2-Oxobutanoate. 2-Oxobutanoate + CO2 + NADH + H+ <=> D-erythro-3-Methylmalate + NAD+ (R00994, EC 1.1.1.85). Catalysed by 3-isopropylmalate dehydrogenase: leuB (TC41_2352).

Further reactions:
- Pyruvate => Parapyruvate. Parapyruvate <=> 2 Pyruvate (R00008, EC 4.1.3.17). Catalysed by 4-hydroxy-4-methyl-2-oxoglutarate aldolase: hps-phi (TC41_1506).
- Pyruvate => (S)-2-Acetolactate. (S)-2-Acetolactate + CO2 <=> 2 Pyruvate (R00226, EC 2.2.1.6). Catalysed by acetolactate synthase I/II/III large subunit: ilvB (TC41_2355); acetolactate synthase I/III small subunit: ilvH (TC41_2354).
- Itaconate <=> Itaconyl-CoA. ATP + Itaconate + CoA <=> ADP + Orthophosphate + Itaconyl-CoA (R02404, EC 6.2.1.5). Catalysed by succinyl-CoA synthetase alpha subunit: sucD (TC41_1307); succinyl-CoA synthetase beta subunit: sucC (TC41_1305).
